# Biosynthesis of nucleotide sugars - Desulfovibrio aminophilus
KEGG pathway dami01250
Organism: Desulfovibrio aminophilus (Prokaryotes > Bacteria > Thermodesulfobacteriota > Desulfovibrio)
Derived from the reference map by orthology, which does not show that the pathway is active here.
Only part of this genome's gene assignments is listed here.
Class: Pathway map

## UDP-GlcNAc biosynthesis, prokaryotes, Fru-6P => UDP-GlcNAc (module M00909, complete in this genome)
1. D-Fructose 6-phosphate => D-Glucosamine 6-phosphate. Reaction R00768.
2. D-Glucosamine 6-phosphate => alpha-D-Glucosamine 1-phosphate. Reaction R02060.
3. alpha-D-Glucosamine 1-phosphate => N-Acetyl-alpha-D-glucosamine 1-phosphate. Acetyl-CoA + alpha-D-Glucosamine 1-phosphate <=> CoA + N-Acetyl-alpha-D-glucosamine 1-phosphate (R05332, EC 2.3.1.157). Catalysed by bifunctional UDP-N-acetylglucosamine pyrophosphorylase / glucosamine-1-phosphate N-acetyltransferase: glmU (ACEB74_09125).
4. N-Acetyl-alpha-D-glucosamine 1-phosphate => UDP-N-acetyl-alpha-D-glucosamine. UTP + N-Acetyl-alpha-D-glucosamine 1-phosphate <=> Diphosphate + UDP-N-acetyl-alpha-D-glucosamine (R00416, EC 2.7.7.23). Catalysed by bifunctional UDP-N-acetylglucosamine pyrophosphorylase / glucosamine-1-phosphate N-acetyltransferase: glmU.

## Further reactions
- alpha-D-Glucose 6-phosphate => D-Glucose 1-phosphate. D-Glucose 1-phosphate <=> alpha-D-Glucose 6-phosphate (R00959, EC 5.4.2.2). Catalysed by phosphoglucomutase: pgm (ACEB74_15260).

## Modules complete in this genome
- UDP-GlcNAc biosynthesis, prokaryotes, Fru-6P => UDP-GlcNAc (M00909)
